Organism: Homo sapiens
Category: Signaling

## References
PMID 15875013, PMID 31263273, PMID 24870236, PMID 17960137, PMID 8906794

Pathway: hedgehog (PW228646)